# Cardiolipin Biosynthesis CL(18:0/20:2(11Z,14Z)/18:0/20:3(11Z,14Z,17Z)) (SMP0650938)

Organism: Rattus norvegicus
Category: Metabolite Pathway / Metabolic
Propagated by homology from SMP0213031

## Summary
Cardiolipin (CL) is an important component of the inner mitochondrial membrane where it constitutes about 20% of the total lipid composition. It is essential for the optimal function of numerous enzymes that are involved in mitochondrial energy metabolism (Wikipedia). Cardiolipin biosynthesis occurs mainly in the mitochondria, but there also exists an alternative synthesis route for CDP-diacylglycerol that takes place in the endoplasmic reticulum. This second route may supplement this pathway. All membrane-localized enzymes are coloured dark green in the image. First, dihydroxyacetone phosphate (or glycerone phosphate) from glycolysis is used by the cytosolic enzyme glycerol-3-phosphate dehydrogenase [NAD(+)] to synthesize sn-glycerol 3-phosphate. Second, the mitochondrial outer membrane enzyme glycerol-3-phosphate acyltransferase esterifies an acyl-group to the sn-1 position of sn-glycerol 3-phosphate to form 1-acyl-sn-glycerol 3-phosphate (lysophosphatidic acid or LPA). Third, the enzyme 1-acyl-sn-glycerol-3-phosphate acyltransferase converts LPA into phosphatidic acid (PA or 1,2-diacyl-sn-glycerol 3-phosphate) by esterifying an acyl-group to the sn-2 position of the glycerol backbone. PA is then transferred to the inner mitochondrial membrane to continue cardiolipin synthesis. Fourth, magnesium-dependent phosphatidate cytidylyltransferase catalyzes the conversion of PA into CDP-diacylglycerol. Fifth, CDP-diacylglycerol--glycerol-3-phosphate 3-phosphatidyltransferase synthesizes phosphatidylglycerophosphate (PGP). Sixth, phosphatidylglycerophosphatase and protein-tyrosine phosphatase dephosphorylates PGP to form phosphatidylglycerol (PG). Last, cardiolipin synthase catalyzes the synthesis of cardiolipin by transferring a phosphatidyl group from a second CDP-diacylglycerol to PG. It requires a divalent metal cation cofactor.

## References
PMID 15057822, PMID 22673903, PMID 15489334, PMID 15632090